model_bp1 (SystemsBioinformatics/pub-data): Biosynthesis of unsaturated fatty acids
Organism: an organism or community that the file does not name
6 reactions and 20 genes.

1. R07937 ((4Z,7Z,10Z,13Z,16Z,19Z)-Docosahexaenoyl-CoA+Acetyl-CoA<=>CoA+(6Z,9Z,12Z,15Z,18Z,21Z)-3-Oxotetracosahexa-6,9,12,15,18,21-enoyl-CoA)
   Acetyl-CoA + (4Z,7Z,10Z,13Z,16Z,19Z)-Docosahexaenoyl-CoA <-> CoA + (6Z,9Z,12Z,15Z,18Z,21Z)-3-Oxotetracosahexa-6,9,12,15,18,21-enoyl-CoA  (C 00001)
   Genes: BP0668 or BP1995

2. R07953 ((4Z,7Z,10Z,13Z,16Z)-Docosapentaenoyl-CoA+Acetyl-CoA<=>CoA+(6Z,9Z,12Z,15Z,18Z)-3-Oxotetracosapenta-6,9,12,15,18-enoyl-CoA)
   Acetyl-CoA + (4Z,7Z,10Z,13Z,16Z)-Docosapentaenoyl-CoA <-> CoA + (6Z,9Z,12Z,15Z,18Z)-3-Oxotetracosapenta-6,9,12,15,18-enoyl-CoA  (C 00001)
   Genes: BP1995 or BP0668

3. R07765 ((2E)-Octadecenoyl-[acp]+NADH+H+<=>Octadecanoyl-[acyl-carrierprotein]+NAD+)
   H+ + NADH + (2E)-Octadecenoyl-[acp] <-> NAD+ + Octadecanoyl-[acyl-carrier protein]  (C 00001)
   Genes: BP3215

4. R07762 (Hexadecanoyl-[acp]+Malonyl-[acyl-carrierprotein]<=>3-Oxostearoyl-[acp]+Acyl-carrierprotein+CO2)
   Hexadecanoyl-[acp] + Malonyl-[acyl-carrier protein] <-> CO2 + 3-Oxostearoyl-[acp] + Acyl-carrier protein  (C 00001)
   Genes: BP2439 or BP0800

5. R07763 (3-Oxostearoyl-[acp]+NADPH+H+<=>(R)-3-Hydroxyoctadecanoyl-[acp]+NADP+)
   NADPH + 3-Oxostearoyl-[acp] + H+ <-> NADP+ + (R)-3-Hydroxyoctadecanoyl-[acp]  (C 00001)
   Genes: BP1132 or BP3244 or BP0466 or BP3010 or BP2441 or BP2726 or BP1671 or BP2094 or BP1222 or BP0813 or BP1672 or BP1128 or BP2554 or BP3542

6. R02222 (Stearoyl-CoA+2Ferrocytochromeb5+Oxygen+2H+<=>Oleoyl-CoA+2Ferricytochromeb5+2H2O)
   2 Ferrocytochrome b5 + Stearoyl-CoA + Oxygen + 2 H+ <-> Oleoyl-CoA + 2 Ferricytochrome b5 + 2 H2O  (C 00001)
   Genes: BP1758